One subsystem of Lactobacillus fermentum strain S6 (Tjmoutinho/Lactobacillus), a genome-scale metabolic model of Limosilactobacillus fermentum: 10 reactions and 11 genes.
The model file names no subsystems; reactions are grouped by the subsystem or pathway that their identifiers have in BiGG, VMH, KEGG or MetaCyc, so a group may be only a fragment of its pathway.

1. 5-Amino-2-oxopentanoate:2-oxoglutarate aminotransferase, EC 2.6.1.9
   2-Oxoglutarate + L-histidinol-phosphate <-> L-Glutamate + imidazole acetol-phosphate  (cytosol)
   Genes: 1613_._134_._peg_._1918

2. N-Formimino-L-glutamate formiminohydrolase, EC 3.5.3.8
   L-Glutamate + Formamide -> H2O + N-Formimino-L-glutamate  (cytosol)
   Genes: 1613_._134_._peg_._268

3. 5-Formiminotetrahydrofolate:L-glutamate N-formiminotransferase, EC 2.1.2.5
   L-Glutamate + 5-Formiminotetrahydrofolate <-> Tetrahydrofolate + N-Formimino-L-glutamate  (cytosol)
   Genes: 1613_._134_._peg_._406

4. beta-Alanyl-N(pai)-methyl-L-histidine hydrolase, EC 3.4.13.20, 3.4.13.5
   H2O + Anserine <-> beta-Alanine + 1-Methylhistidine  (cytosol)
   Genes: 1613_._134_._peg_._35

5. 4-imidazolone-5-propanoate amidohydrolase, EC 3.5.2.7
   H2O + H+ + 4-Imidazolone-5-propanoate -> N-Formimino-L-glutamate  (cytosol)
   Genes: 1613_._134_._peg_._640

6. N-Formyl-L-aspartate amidohydrolase, EC 3.5.1.15, 3.5.1.8
   H2O + N-Formyl-L-aspartate <-> L-Aspartate + Formate  (cytosol)
   Genes: 1613_._134_._peg_._694

7. Imidazole-glycerol-3-phosphate synthase, EC 2.4.2.-, 4.1.3.-, 4.3.2.10
   L-Glutamine + phosphoribulosylformimino-AICAR-phosphate -> L-Glutamate + 2 H+ + D-erythro-imidazol-glycerol-phosphate + AICAR  (cytosol)
   Genes: 1613_._134_._peg_._1914 or 1613_._134_._peg_._1915

8. D-erythro-1-(Imidazol-4-yl)glycerol 3-phosphate hydro-lyase, EC 4.2.1.19
   D-erythro-imidazol-glycerol-phosphate -> H2O + imidazole acetol-phosphate  (cytosol)
   Genes: 1613_._134_._peg_._1397

9. Phosphoribosyl-ATP pyrophosphohydrolase, EC 3.6.1.31
   H2O + Phosphoribosyl-ATP -> PPi + 2 H+ + Phosphoribosyl-AMP  (cytosol)
   Genes: 1613_._134_._peg_._1916 and 1613_._134_._peg_._1917

10. 1-(5-phospho-D-ribosyl)-AMP 1,6-hydrolase, EC 3.5.4.19
   H2O + Phosphoribosyl-AMP <-> phosphoribosylformiminoaicar-phosphate  (cytosol)
   Genes: 1613_._134_._peg_._1916 and 1613_._134_._peg_._1917

Genes: 1613_._134_._peg_._1918, 1613_._134_._peg_._1916, 1613_._134_._peg_._1917, 1613_._134_._peg_._35, 1613_._134_._peg_._640, 1613_._134_._peg_._694, 1613_._134_._peg_._1914, 1613_._134_._peg_._1915, 1613_._134_._peg_._268, 1613_._134_._peg_._1397, 1613_._134_._peg_._406

Subsystem: Histidine metabolism